One subsystem of AGORA2 Helicobacter pylori GAM210Bi, a genome-scale metabolic model of Helicobacter pylori GAM210Bi, version 2.01: 10 reactions and 1 gene.
Reactions are grouped by the subsystem they have in other AGORA2 strains.

reaction | equation | compartment | EC | gene rule | PMID
Cobinamide adenyltransferase | ATP + Cobinamide + H+ ⇌ Adenosyl cobinamide + triphosphate(5-) | cytoplasm | 2.5.1.17 | - | -
Adenosyl cobinamide kinase | Adenosyl cobinamide + ATP → Adenosyl cobinamide phosphate + ADP + H+ | cytoplasm | 2.7.1.156 | - | -
Adenosyl cobinamide phosphate guanyltransferase | Adenosyl cobinamide phosphate + GTP + H+ → Adenosine-GDP-cobinamide + Diphosphate | cytoplasm | 2.7.1.156 | - | -
Adenosylcobalamin 5-phosphate synthase | Adenosine-GDP-cobinamide + N1-(alpha-D-ribosyl)-5,6-dimethylbenzimidazole → Adenosylcobalamin + GMP + H+ | cytoplasm | 3.1.3.73 | - | -
Oxygen Independent coproporphyrinogen-III oxidase | 2 S-Adenosyl-L-methionine + Coproporphyrinogen III → 2 CO2 + 2 5-Deoxyadenosine + 2 L-methionine + Protoporphyrinogen IX | cytoplasm | 1.3.99.22 | HMPREF1404_RS05680 | -
protoporphyrinogen oxidase (anaerobic) | 3 Fumarate + Protoporphyrinogen IX → Protoporphyrin + 3 Succinate | cytoplasm | 1.3.3.4 | - | -
alpha-ribazole 5-phosphate phosphatase | N1-(5-Phospho-alpha-D-ribosyl)-5,6-dimethylbenzimidazole + H2O → phosphate + N1-(alpha-D-ribosyl)-5,6-dimethylbenzimidazole | cytoplasm | 3.1.3.- | - | -
uroporphyrinogen methyltransferase | 2 S-Adenosyl-L-methionine + Uroporphyrinogen III → 2 S-Adenosyl-L-homocysteine + dihydrosirohydrochlorin + H+ | cytoplasm | 2.1.1.107 | - | -
sirohydrochlorin dehydrogenase (NAD) | dihydrosirohydrochlorin + NAD+ → H+ + NADH + sirohydrochlorin | cytoplasm | 1.3.1.76, 2.1.1.107 | - | -
sirohydrochlorin ferrochelatase | Fe2+ + sirohydrochlorin → 3 H+ + Siroheme | cytoplasm | 2.1.1.107, 1.3.1.76, 4.99.1.4 | - | -

Subsystem: Vitamin B12 metabolism